Propanoate metabolism in Cutibacterium acnes HL110PA1
Subsystem of AGORA2 Cutibacterium acnes HL110PA1, a genome-scale metabolic model of Cutibacterium acnes HL110PA1, version 2.01. It holds 11 reactions and 19 genes.

- 2-Hydroxybutyrate + NAD+ <=> 2-Oxobutanoate + H+ + NADH in the cytosol. 2-Hydroxybutyrate:NAD+ Oxidoreductase (EC 1.1.1.27), encoded by WP_002515491.1 or HMPREF9575_RS08390 or HMPREF9575_RS01540 or HMPREF9575_RS04580. Rhea 36374; KEGG R01000; MetaNetX MNXR94796.
- Acetoacetate + ATP + CoA => Acetoacetyl-CoA + AMP + Diphosphate in the cytosol. Acetoacetyl Coenzyme A:Acetate Coa-Transferase (EC 6.2.1.16), encoded by (HMPREF9575_RS04180 or HMPREF9575_RS10460 or HMPREF9575_RS07215 or HMPREF9575_RS11020) and unknown gene. Rhea 16120; KEGG R01357; MetaNetX MNXR95136.
- ATP + H+ + Isobutyrate, 2-Methylpropanoate <=> 2-Methylpropanoyl phosphate + ADP in the cytosol. ATP:branched-chain-fatty-acid 1-phosphotransferase, encoded by WP_002514581.1.
- Succinyl-CoA <=> (R)-methylmalonyl-CoA(5-) in the cytosol. Methylmalonyl-CoA mutase (EC 5.4.99.2), encoded by WP_002543430.1 or HMPREF9575_RS00215. MetaNetX MNXR3604.
- (R)-methylmalonyl-CoA(5-) <=> (S)-methylmalonyl-CoA(5-) in the cytosol. methylmalonyl-CoA epimerase (EC 5.1.99.1), encoded by WP_002526303.1. MetaNetX MNXR83385.
- (S)-methylmalonyl-CoA(5-) + Pyruvate <=> Oxaloacetate + Propanoyl-CoA in the cytosol. S 2 Methyl 3 oxopropanoyl CoA pyruvate carboxyltransferase, encoded by WP_002517819.1 or HMPREF9575_RS02060. MetaNetX MNXR84576.
- Malonyl-CoA + Pyruvate <=> Acetyl-CoA + Oxaloacetate in the cytosol. Malonyl CoA pyruvate carboxytransferase, encoded by WP_002517819.1 or HMPREF9575_RS02060. MetaNetX MNXR14578.
- phosphate + Propanoyl-CoA => CoA + Propanoyl phosphate in the cytosol. Phosphate acetyltransferase (EC 2.3.1.8), no gene assigned. MetaNetX MNXR4501.
- ADP + Propanoyl phosphate <=> ATP + Propionate in the cytosol. Propionate kinase (EC 2.7.2.1), no gene assigned. MetaNetX MNXR4375.
- ATP + CoA + Propionate => ADP + phosphate + Propanoyl-CoA in the cytosol. Acetate Coenzyme A Ligase (ADP-Forming) (EC 6.2.1.13), encoded by (HMPREF9575_RS01645 or HMPREF9575_RS01650 or HMPREF9575_RS12870) and unknown gene. MetaNetX MNXR95221.
- CoA + 3-oxopropanoate + NADP+ <=> H+ + Malonyl-CoA + NADPH in the cytosol. 3-Oxopropanoate:NADP+ oxidoreductase (decarboxylating, CoA-acetylating), encoded by HMPREF9575_RS06055 or WP_002525975.1. MetaNetX MNXR8994.